AGORA2 Escherichia coli 99 0815: Cell wall biosynthesis
Organism: Escherichia coli 99 0815
39 reactions and 36 genes.

1. R07384
   CMP + 2 H+ + Plasmenylethanolamine <-> 1-Alkenyl-2-acylglycerol + CDP-ethanolamine(1-)  (cytosol)
   Genes: WP_000964134.1 or BC13_RS23200

2. Ethanolamine ammonia-lyase, EC 4.3.1.7
   Ethanolamine -> Acetaldehyde + Ammonium  (cytosol)
   Genes: BC13_RS09985 or (BC13_RS09990 or WP_000372370.1) or (BC13_RS17465 or WP_000423729.1)

3. Ethanolamine phosphorylase, EC 4.99.1.-
   Ethanolamine + phosphate -> (2-Aminoethyl)phosphonate + Hydrogen peroxide  (cytosol)
   Genes: BC13_RS05935

4. glucosamine-1-phosphate N-acetyltransferase, EC 2.3.1.157
   Acetyl-CoA + D-Glucosamine 1-phosphate -> N-Acetyl-D-glucosamine 1-phosphate + CoA + H+  (cytosol)
   Genes: 1005433.3.4364_5_4.peg

5. glutamine synthetase (uaaAgld), EC 6.3.1.2
   ATP + Ammonium + Undecaprenyl-diphospho-N-acetylmuramoyl-(N-acetylglucosamine)-L-alanyl-D-glutamyl-L-lysyl-D-alanyl-D-alanine -> ADP + H+ + phosphate + Undecaprenyl-diphospho-N-acetylmuramoyl-(N-acetylglucosamine)-L-alanyl-D-glutaminyl-L-lysyl-D-alanyl-D-alanine  (cytosol)
   Genes: BC13_RS02830

6. 3-hydroxybutyryl-CoA dehydrogenase, EC 1.1.1.157
   3-hydroxyadipyl-CoA + NAD+ -> 2 H+ + NADH + 3-Oxoadipyl-CoA  (cytosol)

7. Hexadecanoyl(palmitoyl)-glycerol-3-phosphate O-acyltransferase
   Glycerol 3-phosphate + fa6coa,Iso-C16:0 CoA Isohexadecanoyl-CoA <-> 1-hexadecanoyl-sn-glycerol 3-phosphate + CoA  (cytosol)
   Genes: (BC13_RS02355 or WP_001272796.1) or (BC13_RS17845 and BC13_RS07185)

8. phosphoglucosamine mutase, EC 5.4.2.10
   D-Glucosamine 1-phosphate <-> D-Glucosamine 6-phosphate  (cytosol)
   Genes: 1005433.3.3767_3.peg

9. Stearoyl-glycerol-3-phosphate O-acyltransferase
   Glycerol 3-phosphate + Stearoyl-CoA (n-C18:0CoA) -> 1-octadecanoyl-sn-glycerol 3-phosphate + CoA  (cytosol)
   Genes: (WP_001272796.1 or BC13_RS02355) or (BC13_RS17845 and BC13_RS07185)

10. Tetradecanoyl-CoA(myristoyl)-glycerol-3-phosphate O-acyltransferase
   Glycerol 3-phosphate + Tetradecanoyl-CoA (n-C14:0CoA) <-> 1-tetradecanoyl-sn-glycerol 3-phosphate + CoA  (cytosol)
   Genes: (BC13_RS02355 or WP_001272796.1) or (BC13_RS07185 and BC13_RS17845)

11. dTDP-4-amino-4,6-dideoxy-D-glucose transaminase, EC 2.6.1.59
   dTDP-4-dehydro-6-deoxy-alpha-D-glucose(2-) + L-glutamate -> 2-Oxoglutarate + dTDP-4-amino-4,6-dideoxy-D-galactose  (cytosol)
   Genes: BC13_RS03580

12. dTDP-4-amino-4,6-dideoxy-D-glucose acetyltransferase, EC 2.3.1.210
   Acetyl-CoA + dTDP-4-amino-4,6-dideoxy-D-galactose -> CoA + dTDP-4-acetamido-4,6-dideoxy-D-galactose + H+  (cytosol)
   Genes: BC13_RS03585

13. DTDP-4-Dehydrorhamnose 3, 5-Epimerase, EC 5.1.3.13
   dTDP-4-dehydro-6-deoxy-alpha-D-glucose(2-) -> dTDP-4-dehydro-6-deoxy-L-mannose(2-)  (cytosol)

14. myristoyl-lipoteichoic acid synthesis (n=24), linked, N-acetylglucosamine substituted, EC 2.7.8.-
   Myristoyllipoteichoic acid (n=24), linked, unsubstituted + 24 UDP-N-acetyl-alpha-D-glucosamine(2-) <-> 24 H+ + Myristoyllipoteichoic acid (n=24), linked, N-acetyl-D-glucosamine + 24 UDP  (cytosol)
   Genes: BC13_RS03615

15. palmitoyl-lipoteichoic acid synthesis (n=24), linked, N-acetylglucosamine substituted, EC 2.7.8.-
   Palmitoyllipoteichoic acid (n=24), linked, unsubstituted + 24 UDP-N-acetyl-alpha-D-glucosamine(2-) <-> 24 H+ + Palmitoyllipoteichoic acid (n=24), linked, N-acetyl-D-glucosamine + 24 UDP  (cytosol)
   Genes: BC13_RS03615

16. stearoyl-lipoteichoic acid synthesis (n=24), linked, N-acetylglucosamine substituted, EC 2.7.8.-
   Stearoyllipoteichoic acid (n=24), linked, unsubstituted + 24 UDP-N-acetyl-alpha-D-glucosamine(2-) <-> 24 H+ + Stearoyllipoteichoic acid (n=24), linked, N-acetyl-D-glucosamine + 24 UDP  (cytosol)
   Genes: BC13_RS03615

17. anteisopentadecanoyl-lipoteichoic acid synthesis (n=24), linked, N-acetylglucosamine substituted, EC 2.7.8.-
   Anteisopentadecanoyllipoteichoic acid (n=24), linked, unsubstituted + 24 UDP-N-acetyl-alpha-D-glucosamine(2-) <-> Anteisopentadecanoyllipoteichoic acid (n=24), linked, N-acetyl-D-glucosamine + 24 H+ + 24 UDP  (cytosol)
   Genes: BC13_RS03615

18. anteisoheptadecanoyl-lipoteichoic acid synthesis (n=24), linked, N-acetylglucosamine substituted, EC 2.7.8.-
   Anteisoheptadecanoyllipoteichoic acid (n=24), linked, unsubstituted + 24 UDP-N-acetyl-alpha-D-glucosamine(2-) <-> Anteisoheptadecanoyllipoteichoic acid (n=24), linked, N-acetyl-D-glucosamine + 24 H+ + 24 UDP  (cytosol)
   Genes: BC13_RS03615

19. isotetradecanoyl-lipoteichoic acid synthesis (n=24), linked, N-acetylglucosamine substituted, EC 2.7.8.-
   Isotetradecanoyllipoteichoic acid (n=24), linked, unsubstituted + 24 UDP-N-acetyl-alpha-D-glucosamine(2-) <-> 24 H+ + Isotetradecanoyllipoteichoic acid (n=24), linked, N-acetyl-D-glucosamine + 24 UDP  (cytosol)
   Genes: BC13_RS03615

20. isopentadecanoyl-lipoteichoic acid synthesis (n=24), linked, N-acetylglucosamine substituted, EC 2.7.8.-
   Isopentadecanoyllipoteichoic acid (n=24), linked, unsubstituted + 24 UDP-N-acetyl-alpha-D-glucosamine(2-) <-> 24 H+ + Isopentadecanoyllipoteichoic acid (n=24), linked, N-acetyl-D-glucosamine + 24 UDP  (cytosol)
   Genes: BC13_RS03615

21. isohexadecanoyl-lipoteichoic acid synthesis (n=24), linked, N-acetylglucosamine substituted, EC 2.7.8.-
   Isohexadecanoyllipoteichoic acid (n=24), linked, unsubstituted + 24 UDP-N-acetyl-alpha-D-glucosamine(2-) <-> 24 H+ + Isohexadecanoyllipoteichoic acid (n=24), linked, N-acetyl-D-glucosamine + 24 UDP  (cytosol)
   Genes: BC13_RS03615

22. isoheptadecanoyl-lipoteichoic acid synthesis (n=24), linked, N-acetylglucosamine substituted, EC 2.7.8.-
   Isoheptadecanoyllipoteichoic acid (n=24), linked, unsubstituted + 24 UDP-N-acetyl-alpha-D-glucosamine(2-) <-> 24 H+ + Isoheptadecanoyllipoteichoic acid (n=24), linked, N-acetyl-D-glucosamine + 24 UDP  (cytosol)
   Genes: BC13_RS03615

23. UDP-N-acetylenolpyruvoylglucosamine reductase, EC 1.1.1.158
   H+ + NADPH + UDP-N-acetyl-3-O-(1-carboxyvinyl)-D-glucosamine -> NADP+ + UDP-N-acetylmuramate  (cytosol)
   Genes: WP_001016661.1 or BC13_RS22645

24. UDP-N-acetylmuramoyl-L-alanine synthetase, EC 6.3.2.8
   L-alanine + ATP + UDP-N-acetylmuramate -> ADP + H+ + phosphate + UDP-N-acetylmuramoyl-L-alanine  (cytosol)
   Genes: BC13_RS23180 or (WP_000919231.1 or WP_000044848.1)

25. UDP-N-acetylmuramoyl-L-alanyl-D-glutamate synthetase, EC 6.3.2.9
   ATP + D-Glutamate + UDP-N-acetylmuramoyl-L-alanine -> ADP + H+ + phosphate + UDP-N-acetylmuramoyl-L-alanyl-D-glutamate  (cytosol)
   Genes: BC13_RS23195

26. UDP-N-acetylmuramoyl-L-alanyl-D-glutamate:L-lysine ligase
   ATP + L-lysine + UDP-N-acetylmuramoyl-L-alanyl-D-glutamate <-> ADP + H+ + phosphate + UDP-N-acetylmuramoyl-L-alanyl-alpha-D-glutamyl-L-lysine  (cytosol)
   Genes: WP_000192748.1 or BC13_RS07875

27. UDP-N-acetylmuramoyl-L-alanyl-D-glutamyl-meso-2,6-diaminopimelate synthetase, EC 6.3.2.13
   meso-2,6-Diaminoheptanedioate + ATP + UDP-N-acetylmuramoyl-L-alanyl-D-glutamate -> ADP + H+ + phosphate + UDP-N-acetylmuramoyl-L-alanyl-D-gamma-glutamyl-meso-2,6-diaminopimelate  (cytosol)
   Genes: BC13_RS23210

28. UDP-N-acetylmuramoyl-L-alanyl-D-glutamyl-meso-2,6-diaminopimeloyl-D-alanyl-D-alanine synthetase, EC 6.3.2.15
   D-Alanyl-D-alanine + ATP + UDP-N-acetylmuramoyl-L-alanyl-D-gamma-glutamyl-meso-2,6-diaminopimelate -> ADP + H+ + phosphate + UDP-N-acetylmuramoyl-L-alanyl-D-glutamyl-meso-2,6-diaminopimeloyl-D-alanyl-D-alanine  (cytosol)

29. phospho-N-acetylmuramoyl-pentapeptide-transferase (meso-2,6-diaminopimelate), EC 2.7.8.13
   Undecaprenyl phosphate + UDP-N-acetylmuramoyl-L-alanyl-D-glutamyl-meso-2,6-diaminopimeloyl-D-alanyl-D-alanine -> Undecaprenyl-diphospho-N-acetylmuramoyl-L-alanyl-D-glutamyl-meso-2,6-diaminopimeloyl-D-alanyl-D-alanine + UMP  (cytosol)
   Genes: BC13_RS23200 or WP_000964134.1

30. UDP-N-acetylglucosamine-N-acetylmuramyl-(pentapeptide)pyrophosphoryl-undecaprenol N-acetylglucosamine transferase, EC 2.4.1.227
   UDP-N-acetyl-alpha-D-glucosamine(2-) + Undecaprenyl-diphospho-N-acetylmuramoyl-L-alanyl-D-glutamyl-meso-2,6-diaminopimeloyl-D-alanyl-D-alanine -> H+ + Undecaprenyl-diphospho-N-acetylmuramoyl-(N-acetylglucosamine)-L-ala-D-glu-meso-2,6-diaminopimeloyl-D-ala-D-ala + UDP  (cytosol)
   Genes: WP_001275836.1 or BC13_RS23185

31. glutamine synthetase (uaagmda), EC 6.3.1.2
   ATP + Ammonium + Undecaprenyl-diphospho-N-acetylmuramoyl-(N-acetylglucosamine)-L-ala-D-glu-meso-2,6-diaminopimeloyl-D-ala-D-ala -> ADP + H+ + phosphate + Undecaprenyl-diphospho-N-acetylmuramoyl-(N-acetylglucosamine)-L-alanyl-D-glutaminyl-meso-2,6-diaminopimeloyl-D-alanyl-D-alanine  (cytosol)
   Genes: BC13_RS02830

32. Peptidoglycan subunit synthesis
   Peptidoglycan polymer (n-1 subunits) + H+ + Undecaprenyl-diphospho-N-acetylmuramoyl-(N-acetylglucosamine)-L-ala-D-glu-meso-2,6-diaminopimeloyl-D-ala-D-ala -> Peptidoglycan polymer (n subunits) + CO2 + Undecaprenyl diphosphate  (cytosol)
   Genes: BC13_RS22905 or BC13_RS05840

33. undecaprenyl-diphosphatase, EC 3.6.1.27
   H2O + Undecaprenyl diphosphate -> H+ + phosphate + Undecaprenyl phosphate  (cytosol)
   Genes: WP_001301859.1 or WP_001281927.1 or BC13_RS07195

34. UDP-N-acetylglucosamine:undecaprenylphosphate N-acetylglucosamine -1-phosphate transferase, EC 2.7.8.33
   UDP-N-acetyl-alpha-D-glucosamine(2-) + Undecaprenyl phosphate -> UMP + Undecaprenyl diphospho N-acetyl-glucosamine  (cytosol)
   Genes: BC13_RS03615

35. phospho-N-acetylmuramoyl-pentapeptide-transferase (gamma-glutamate), EC 2.7.8.13
   UDP-N-acetylmuramoyl-L-alanyl-gamma-D-glutamyl-L-lysyl-D-alanyl-D-alanine + Undecaprenyl phosphate -> Undecaprenyl-diphospho-N-acetylmuramoyl-L-alanyl-gamma-D-glutamyl-L-lysyl-D-alanyl-D-alanine + UMP  (cytosol)
   Genes: WP_000964134.1 or BC13_RS23200

36. UDP-N-acetylglucosamine-N-acetylmuramyl-(pentapeptide)pyrophosphoryl-undecaprenol N-acetylglucosamine transferase, EC 2.4.1.227
   Undecaprenyl-diphospho-N-acetylmuramoyl-L-alanyl-gamma-D-glutamyl-L-lysyl-D-alanyl-D-alanine + UDP-N-acetyl-alpha-D-glucosamine(2-) -> H+ + Undecaprenyl-diphospho-N-acetylmuramoyl-(N-acetylglucosamine)-L-alanyl-gamma-D-glutamyl-L-lysyl-D-alanyl-D-alanine + UDP  (cytosol)
   Genes: BC13_RS23185 or WP_001275836.1

37. glutamine synthetase (uaaGgla), EC 6.3.1.2
   ATP + Ammonium + Undecaprenyl-diphospho-N-acetylmuramoyl-(N-acetylglucosamine)-L-alanyl-gamma-D-glutamyl-L-lysyl-D-alanyl-D-alanine -> ADP + H+ + phosphate + Undecaprenyl-diphospho-N-acetylmuramoyl-(N-acetylglucosamine)-L-alanyl-D-isoglutaminyl-L-lysyl-D-alanyl-D-alanine  (cytosol)
   Genes: BC13_RS02830

38. Undecaprenyl diphosphate synthase, EC 2.5.1.31
   Farnesyl diphosphate + 8 Isopentenyl diphosphate -> 8 Diphosphate + Undecaprenyl diphosphate  (cytosol)
   Genes: BC13_RS22790

39. URFGTT, EC 2.1.1.-
   2-Octaprenyl-6-methoxy-1,4-benzoquinone + S-Adenosyl-L-methionine -> 2-Octaprenyl-3-methyl-6-methoxy-1,4-benzoquinone + S-Adenosyl-L-homocysteine + H+  (cytosol)
   Genes: 1005433.3.4454_13.peg

Genes: BC13_RS03615, WP_000192748.1, BC13_RS07875, WP_000964134.1, BC13_RS23200, BC13_RS09985, BC13_RS09990, WP_000372370.1, BC13_RS17465, WP_000423729.1, BC13_RS05935, 1005433.3.4364_5_4.peg, BC13_RS02830, BC13_RS02355, WP_001272796.1, BC13_RS17845, BC13_RS07185, BC13_RS22905, BC13_RS05840, 1005433.3.3767_3.peg, BC13_RS03585, BC13_RS03580, BC13_RS23210, BC13_RS23185, WP_001275836.1, BC13_RS23195, BC13_RS23180, WP_000919231.1, WP_000044848.1, WP_001016661.1, BC13_RS22645, WP_001301859.1, WP_001281927.1, BC13_RS07195, BC13_RS22790, 1005433.3.4454_13.peg